One subsystem of AGORA2 Staphylococcus aureus subsp aureus WBG10049, a genome-scale metabolic model of Staphylococcus aureus subsp aureus WBG10049, version 2.01: 183 reactions and 147 genes (part 2 of 2).

87. Glycyl-L-proline transport via ABC system
   ATP [cytosol] + Glycylproline [extracellular space] + Water [cytosol] → ADP [cytosol] + Glycylproline [cytosol] + proton [cytosol] + hydrogenphosphate [cytosol]
   Genes: (SAXG_RS08725 or SAXG_RS08705) or (SAXG_RS08695 or SAXG_RS08735) or (SAXG_RS08720 or SAXG_RS08700) or SAXG_RS16025 or (SAXG_RS0105250 or SAXG_RS18150 or SAXG_RS08710 or SAXG_RS08715)

88. Glycyl-L-tyrosine transport via ABC system
   ATP [cytosol] + Glycyl-L-tyrosine [extracellular space] + Water [cytosol] → ADP [cytosol] + Glycyl-L-tyrosine [cytosol] + proton [cytosol] + hydrogenphosphate [cytosol]
   Genes: (SAXG_RS08705 or SAXG_RS08725) or (SAXG_RS08695 or SAXG_RS08735) or (SAXG_RS08720 or SAXG_RS08700) or SAXG_RS16025 or (SAXG_RS0105250 or SAXG_RS18150 or SAXG_RS08715 or SAXG_RS08710)

89. Glycine Reversible Transport via Proton Symport
   Glycine [extracellular space] + proton [extracellular space] ⇌ Glycine [cytosol] + proton [cytosol]
   Genes: 585160.3.1231_7.peg or 585160.3.2262_7.peg

90. H2O Transport via Diffusion
   Water [extracellular space] ⇌ Water [cytosol]

91. h2s transport (diffusion)
   Hydrogen sulfide [extracellular space] ⇌ Hydrogen sulfide [cytosol]

92. Heme transport via ABC system, EC 3.6.3.41
   ATP [cytosol] + Water [cytosol] + Protoheme [extracellular space] → ADP [cytosol] + proton [cytosol] + Protoheme [cytosol] + hydrogenphosphate [cytosol]
   Genes: (SAXG_RS17585 or SAXG_RS08970 or SAXG_RS14615) and SAXG_RS14610 and SAXG_RS14605

93. Mercury (Hg+2) ABC transporter
   ATP [cytosol] + Water [cytosol] + Hg2+ [cytosol] → ADP [cytosol] + proton [cytosol] + Hg2+ [extracellular space] + hydrogenphosphate [cytosol]
   Genes: SAXG_RS16440

94. Transport of L-Histidine by Y+ Transporter
   L-histidine [cytosol] ⇌ L-histidine [extracellular space]
   Genes: 585160.3.2129_16.peg

95. Hydroxymethylpyrimidine transport via ABC
   4-Amino-5-hydroxymethyl-2-methylpyrimidine [extracellular space] + ATP [cytosol] + Water [cytosol] → 4-Amino-5-hydroxymethyl-2-methylpyrimidine [cytosol] + ADP [cytosol] + proton [cytosol] + hydrogenphosphate [cytosol]
   Genes: 585160.3.540_29.peg

96. L-isoleucine reversible transport via proton symport
   proton [extracellular space] + L-isoleucine [extracellular space] ⇌ proton [cytosol] + L-isoleucine [cytosol]
   Genes: SAXG_RS18505 or SAXG_RS10780 or SAXG_RS17935

97. Transport of L-Isoleucine  via Sodium Symport
   L-isoleucine [extracellular space] + Sodium [extracellular space] → L-isoleucine [cytosol] + Sodium [cytosol]
   Genes: 585160.3.1837_27.peg or 585160.3.887_27.peg

98. Inosine Transport in via Proton Symport, Reversible
   proton [extracellular space] + Inosine [extracellular space] ⇌ proton [cytosol] + Inosine [cytosol]
   Genes: SAXG_RS06725

99. Lactose transport via PEP:Pyr PTS, EC 2.8.3.1
   Lactose [extracellular space] + Phosphoenolpyruvate [cytosol] → Lactose 6-phosphate [cytosol] + Pyruvate [cytosol]
   Genes: SAXG_RS14680 or SAXG_RS14685 or SAXG_RS14680

100. L-leucine reversible transport via proton symport
   proton [extracellular space] + L-leucine [extracellular space] ⇌ proton [cytosol] + L-leucine [cytosol]
   Genes: SAXG_RS10780 or SAXG_RS18505 or SAXG_RS17935

101. Transport of L-Leucine via Sodium Symport
   L-leucine [extracellular space] + Sodium [extracellular space] → L-leucine [cytosol] + Sodium [cytosol]
   Genes: 585160.3.1837_27.peg or 585160.3.887_27.peg

102. L-lysine transport out via proton antiport (cytoplasm to extracellular)
   proton [extracellular space] + L-lysine [cytosol] → proton [cytosol] + L-lysine [extracellular space]
   Genes: SAXG_RS08140 or SAXG_RS16210

103. L-Lactate Reversible Transport via Proton Symport
   proton [extracellular space] + L-lactate [extracellular space] ⇌ proton [cytosol] + L-lactate [cytosol]
   Genes: SAXG_RS15535 or SAXG_RS17560

104. na1[c]/malate symporter
   L-malate [extracellular space] + Sodium [extracellular space] ⇌ L-malate [cytosol] + Sodium [cytosol]
   Genes: SAXG_RS17100

105. L-malate reversible transport via proton symport
   proton [extracellular space] + L-malate [extracellular space] ⇌ proton [cytosol] + L-malate [cytosol]
   Genes: SAXG_RS17100

106. maltohexaose transport via ABC system
   ATP [cytosol] + Water [cytosol] + Maltohexaose [extracellular space] → ADP [cytosol] + proton [cytosol] + Maltohexaose [cytosol] + hydrogenphosphate [cytosol]
   Genes: SAXG_RS18035 or SAXG_RS18040 or SAXG_RS18025 or SAXG_RS18030

107. Maltotriose transport via ABC system, EC 3.6.3
   ATP [cytosol] + Water [cytosol] + maltotriose [extracellular space] → ADP [cytosol] + proton [cytosol] + maltotriose [cytosol] + hydrogenphosphate [cytosol]
   Genes: SAXG_RS18040 and SAXG_RS18025 and SAXG_RS18030 and SAXG_RS18035

108. maltose transport via ABC system, EC 3.6.3.19
   ATP [cytosol] + Water [cytosol] + Maltose [extracellular space] → ADP [cytosol] + proton [cytosol] + Maltose [cytosol] + hydrogenphosphate [cytosol]
   Genes: SAXG_RS18025 or SAXG_RS18025 or (SAXG_RS18030 and SAXG_RS18035 and SAXG_RS18040)

109. maltose transport via PEP:Pyr PTS
   Maltose [extracellular space] + Phosphoenolpyruvate [cytosol] → Maltose 6-phosphate [cytosol] + Pyruvate [cytosol]
   Genes: SAXG_RS18175 and unknown gene and SAXG_RS09185 and SAXG_RS18175

110. Mannose-6-phosphate transport via phosphate antiport
   D-Mannose 6-phosphate [extracellular space] + 2 hydrogenphosphate [cytosol] → D-Mannose 6-phosphate [cytosol] + 2 hydrogenphosphate [extracellular space]
   Genes: SAXG_RS18065

111. mannose transport via ABC transporter
   ATP [cytosol] + Water [cytosol] + D-Mannose [extracellular space] → ADP [cytosol] + proton [cytosol] + D-Mannose [cytosol] + hydrogenphosphate [cytosol]

112. D-mannose transport via PEP:Pyr PTS
   D-Mannose [extracellular space] + Phosphoenolpyruvate [cytosol] → D-Mannose 6-phosphate [cytosol] + Pyruvate [cytosol]
   Genes: unknown gene and SAXG_RS16840 and SAXG_RS09185 and SAXG_RS16840 and SAXG_RS16840

113. L-methionyl-L-alanine transport via ABC system
   ATP [cytosol] + Water [cytosol] + L-methionyl-L-alanine [extracellular space] → ADP [cytosol] + proton [cytosol] + L-methionyl-L-alanine [cytosol] + hydrogenphosphate [cytosol]
   Genes: (SAXG_RS08705 or SAXG_RS08725) or (SAXG_RS08735 or SAXG_RS08695) or (SAXG_RS08720 or SAXG_RS08700) or SAXG_RS16025 or (SAXG_RS0105250 or SAXG_RS18150 or SAXG_RS08715 or SAXG_RS08710)

114. D-methionine transport via ABC system
   ATP [cytosol] + Water [cytosol] + D-Methionine [extracellular space] → ADP [cytosol] + proton [cytosol] + D-Methionine [cytosol] + hydrogenphosphate [cytosol]
   Genes: unknown gene and (SAXG_RS19115 or SAXG_RS08200) and (SAXG_RS19120 or SAXG_RS08205)

115. L-methionine S-oxide transport via ABC system
   ATP [cytosol] + Water [cytosol] + L-Methionine Sulfoxide [extracellular space] → ADP [cytosol] + proton [cytosol] + L-Methionine Sulfoxide [cytosol] + hydrogenphosphate [cytosol]
   Genes: (SAXG_RS19115 or SAXG_RS08200) and unknown gene and (SAXG_RS19120 or SAXG_RS08205)

116. L-methionine R-oxide transport via ABC system
   ATP [cytosol] + Water [cytosol] + L-methionine-R-sulfoxide [extracellular space] → ADP [cytosol] + proton [cytosol] + L-methionine-R-sulfoxide [cytosol] + hydrogenphosphate [cytosol]
   Genes: (SAXG_RS08205 or SAXG_RS19120) and (SAXG_RS19115 or SAXG_RS08200) and unknown gene

117. L-methionine transport via ABC system
   ATP [cytosol] + Water [cytosol] + L-methionine [extracellular space] → ADP [cytosol] + proton [cytosol] + L-methionine [cytosol] + hydrogenphosphate [cytosol]
   Genes: 585160.3.1972_23.peg or 585160.3.1974_25.peg or 585160.3.2511_28.peg or 585160.3.2513_26.peg or 585160.3.345_25.peg

118. L-methionine reversible transport via proton symport
   proton [extracellular space] + L-methionine [extracellular space] ⇌ proton [cytosol] + L-methionine [cytosol]
   Genes: 585160.3.2139.peg

119. Menaquinone Secretion/ Uptake (Menaquinone 8)
   Menaquinone 8 [cytosol] ⇌ Menaquinone 8 [extracellular space]

120. mannitol transport via PEP:Pyr PTS
   D-Mannitol [extracellular space] + Phosphoenolpyruvate [cytosol] → D-Mannitol 1-phosphate [cytosol] + Pyruvate [cytosol]
   Genes: unknown gene and SAXG_RS09185 and SAXG_RS14480 and SAXG_RS14490 and SAXG_RS14480

121. manganese transport via ABC system, EC 3.6.3.35
   ATP [cytosol] + Water [cytosol] + Mn2+ [extracellular space] → ADP [cytosol] + proton [cytosol] + Mn2+ [cytosol] + hydrogenphosphate [cytosol]
   Genes: SAXG_RS07275 and SAXG_RS07285 and unknown gene and SAXG_RS07280

122. manganese transport in via proton symport
   proton [extracellular space] + Mn2+ [extracellular space] → proton [cytosol] + Mn2+ [cytosol]
   Genes: SAXG_RS09290

123. Menaquinone 7 secretion
   Menaquinone 7 [cytosol] → Menaquinone 7 [extracellular space]

124. Nicotinic acid transport by proton symport reversible
   proton [cytosol] + Nicotinate [cytosol] ⇌ proton [extracellular space] + Nicotinate [extracellular space]

125. sodium transport out via proton antiport
   proton [extracellular space] + Sodium [cytosol] → proton [cytosol] + Sodium [extracellular space]
   Genes: (SAXG_RS07260 or SAXG_RS15890 or SAXG_RS08815) or ((SAXG_RS08815 or SAXG_RS15890 or SAXG_RS07260) and SAXG_RS15185)

126. Nicotinamide transport by proton symport reversible
   proton [cytosol] + Nicotinamide [cytosol] ⇌ proton [extracellular space] + Nicotinamide [extracellular space]

127. Transport of Ammonium ion, EC 3.2.1.18
   Ammonium [extracellular space] ⇌ Ammonium [cytosol]

128. nickel transport via ABC system, EC 3.6.3.24
   ATP [cytosol] + Water [cytosol] + nickel [extracellular space] → ADP [cytosol] + proton [cytosol] + nickel [cytosol] + hydrogenphosphate [cytosol]
   Genes: SAXG_RS17115

129. nitrate transport in via proton symport
   proton [extracellular space] + Nitrate [extracellular space] → proton [cytosol] + Nitrate [cytosol]
   Genes: SAXG_RS15635

130. nitrate transport in via nitrite antiport
   Nitrite [cytosol] + Nitrate [extracellular space] → Nitrite [extracellular space] + Nitrate [cytosol]
   Genes: 585160.3.2207_15.peg

131. O2 transport in via diffusion
   O2 [extracellular space] → O2 [cytosol]

132. Lead (Pb+2) ABC transporter
   ATP [cytosol] + Water [cytosol] + Lead [cytosol] → ADP [cytosol] + proton [cytosol] + Lead [extracellular space] + hydrogenphosphate [cytosol]
   Genes: SAXG_RS16440

133. pimelate transport via diffusion, reversible
   Pimelate [extracellular space] ⇌ Pimelate [cytosol]

134. phosphate transport via ABC system, EC 3.6.3.27
   ATP [cytosol] + Water [cytosol] + hydrogenphosphate [extracellular space] → ADP [cytosol] + proton [cytosol] + 2 hydrogenphosphate [cytosol]
   Genes: SAXG_RS10695 and SAXG_RS10685 and SAXG_RS10690 and SAXG_RS10680

135. PIt6b irreversible
   proton [extracellular space] + hydrogenphosphate [extracellular space] → proton [cytosol] + hydrogenphosphate [cytosol]
   Genes: SAXG_RS07440

136. PIt7ir
   3 Sodium [extracellular space] + hydrogenphosphate [extracellular space] → 3 Sodium [cytosol] + hydrogenphosphate [cytosol]
   Genes: SAXG_RS17545

137. Pantothenate sodium symporter
   Sodium [extracellular space] + (R)-Pantothenate [extracellular space] → Sodium [cytosol] + (R)-Pantothenate [cytosol]
   Genes: 585160.3.1443_1.peg

138. Diphosphate export via proton symport
   proton [cytosol] + Diphosphate [cytosol] → proton [extracellular space] + Diphosphate [extracellular space]
   Genes: SAXG_RS07440

139. Transport of Proline via Pat4
   L-proline [extracellular space] ⇌ L-proline [cytosol]
   Genes: SAXG_RS06985

140. L proline transport in via proton symport
   proton [extracellular space] + L-proline [extracellular space] → proton [cytosol] + L-proline [cytosol]
   Genes: SAXG_RS06985

141. Na+/Proline-L Symporter
   Sodium [extracellular space] + L-proline [extracellular space] → Sodium [cytosol] + L-proline [cytosol]
   Genes: SAXG_RS13565

142. Putrescine-ABC transport, EC 3.6.3.31
   ATP [cytosol] + Water [cytosol] + Putrescine [extracellular space] → ADP [cytosol] + proton [cytosol] + hydrogenphosphate [cytosol] + Putrescine [cytosol]
   Genes: SAXG_RS09270 and unknown genes and SAXG_RS09260 and unknown gene and SAXG_RS09265 and SAXG_RS09275

143. riboflavin transport in via proton symport reversible
   proton [extracellular space] + Riboflavin [extracellular space] ⇌ proton [cytosol] + Riboflavin [cytosol]
   Genes: SAXG_RS11150

144. salicin transport via PEP:Pyr PTS
   Phosphoenolpyruvate [cytosol] + Salicin [extracellular space] → Pyruvate [cytosol] + Salicin 6-phosphate [cytosol]
   Genes: unknown genes and SAXG_RS09185

145. D sorbitol transport via PEPPyr PTS
   Phosphoenolpyruvate [cytosol] + D-glucitol [extracellular space] → Pyruvate [cytosol] + D-Sorbitol 6-phosphate [cytosol]
   Genes: unknown gene and SAXG_RS09185 and unknown genes

146. L-serine reversible transport via proton symport
   proton [extracellular space] + L-serine [extracellular space] ⇌ proton [cytosol] + L-serine [cytosol]
   Genes: SAXG_RS12410 or SAXG_RS15885

147. Siroheme transport via ABC system
   ATP [cytosol] + Water [cytosol] + Siroheme [extracellular space] → ADP [cytosol] + proton [cytosol] + hydrogenphosphate [cytosol] + Siroheme [cytosol]

148. sulfate transport in via proton symport
   proton [extracellular space] + sulfate [extracellular space] ⇌ proton [cytosol] + sulfate [cytosol]

149. spermidine transport via ABC system, EC 3.6.3.31
   ATP [cytosol] + Water [cytosol] + Spermidine [extracellular space] → ADP [cytosol] + proton [cytosol] + hydrogenphosphate [cytosol] + Spermidine [cytosol]
   Genes: SAXG_RS09260 and SAXG_RS09265 and unknown gene and SAXG_RS09275 and unknown genes and SAXG_RS09270

150. succinate transport via proton symport
   proton [extracellular space] + Succinate [extracellular space] ⇌ proton [cytosol] + Succinate [cytosol]

151. sucrose transport via PEP:Pyr PTS, EC 2.7.1.69
   Phosphoenolpyruvate [cytosol] + Sucrose [extracellular space] → Pyruvate [cytosol] + Sucrose 6-phosphate [cytosol]
   Genes: SAXG_RS15590 and SAXG_RS15590 and SAXG_RS09185 and unknown gene

152. Thymidine Transport in via Proton Symport Reversible
   proton [extracellular space] + Thymidine [extracellular space] ⇌ proton [cytosol] + Thymidine [cytosol]
   Genes: SAXG_RS06725

153. Thymidine Transport in via Sodium Symport
   Sodium [extracellular space] + Thymidine [extracellular space] → Sodium [cytosol] + Thymidine [cytosol]
   Genes: SAXG_RS18540

154. thiamine transport via ABC system
   ATP [cytosol] + Water [cytosol] + Thiamin [extracellular space] → ADP [cytosol] + proton [cytosol] + hydrogenphosphate [cytosol] + Thiamin [cytosol]
   Genes: unknown gene and SAXG_RS09150 and SAXG_RS09145

155. Trimethylamine N-oxide transport via proton symport, reversible
   proton [extracellular space] + Trimethylamine N-oxide [extracellular space] ⇌ proton [cytosol] + Trimethylamine N-oxide [cytosol]

156. Trimethylamine transport via proton symport, reversible
   proton [extracellular space] + trimethylamine [extracellular space] ⇌ proton [cytosol] + trimethylamine [cytosol]

157. trehalose transport via PEP:Pyr PTS, EC 2.7.1.69
   Phosphoenolpyruvate [cytosol] + Trehalose [extracellular space] → Pyruvate [cytosol] + alpha,alpha-Trehalose 6-phosphate [cytosol]
   Genes: SAXG_RS19175 and SAXG_RS09185 and unknown gene and SAXG_RS19175

158. uracil transport in via proton symport
   proton [extracellular space] + uracil [extracellular space] → proton [cytosol] + uracil [cytosol]
   Genes: SAXG_RS09740

159. Urea Transport via Facilitate Diffusion
   Urea [extracellular space] ⇌ Urea [cytosol]
   Genes: SAXG_RS15115

160. Uridine Transport in via Proton Symport Reversible
   proton [extracellular space] + Uridine [extracellular space] ⇌ proton [cytosol] + Uridine [cytosol]
   Genes: SAXG_RS06725

161. Uridine Transport in via Sodium Symport
   Sodium [extracellular space] + Uridine [extracellular space] → Sodium [cytosol] + Uridine [cytosol]
   Genes: SAXG_RS18540

162. L-valine reversible transport via proton symport
   proton [extracellular space] + L-valine [extracellular space] ⇌ proton [cytosol] + L-valine [cytosol]
   Genes: SAXG_RS10780 or SAXG_RS17935 or SAXG_RS18505

163. L-Valine Transport in via Sodium Symport
   Sodium [extracellular space] + L-valine [extracellular space] → Sodium [cytosol] + L-valine [cytosol]
   Genes: 585160.3.1837_27.peg or 585160.3.887_27.peg

164. xanthine transport in via proton symport
   proton [extracellular space] + Xanthine [extracellular space] → proton [cytosol] + Xanthine [cytosol]
   Genes: 585160.3.1923.peg

165. zinc transport via ABC system, EC 3.6.3.5
   ATP [cytosol] + Water [cytosol] + Zinc [extracellular space] → ADP [cytosol] + proton [cytosol] + hydrogenphosphate [cytosol] + Zinc [cytosol]
   Genes: SAXG_RS11775 and unknown gene and SAXG_RS11780

166. Major Facilitator (Mfs) Tcdb:2.A.18.6.3
   L-glutamate [extracellular space] + Sodium [extracellular space] → L-glutamate [cytosol] + Sodium [cytosol]
   Genes: SAXG_RS15405

167. Free Diffusion
   formaldehyde [extracellular space] ⇌ formaldehyde [cytosol]

168. Y+Lat2 Utilized Transport
   L-arginine [extracellular space] + Ornithine [cytosol] ⇌ L-arginine [cytosol] + Ornithine [extracellular space]
   Genes: 585160.3.2460.peg or 585160.3.636.peg

169. Major Facilitator(MFS) TCDB:2.A.1.14.6
   Chloride [extracellular space] ⇌ Chloride [cytosol]

170. Adenosylcobalamin transport via ABC system
   Adenosylcobalamin [extracellular space] + ATP [cytosol] + Water [cytosol] → Adenosylcobalamin [cytosol] + ADP [cytosol] + proton [cytosol] + hydrogenphosphate [cytosol]
   Genes: 585160.3.136_55.peg

171. Release of B12 by SIMPle Diffusion
   Adenosylcobalamin [cytosol] → Adenosylcobalamin [extracellular space]

172. Cob(1)alamin transport via ABC system, EC 3.6.3.33
   ATP [cytosol] + Cob(I)alamin [extracellular space] + Water [cytosol] → ADP [cytosol] + Cob(I)alamin [cytosol] + proton [cytosol] + hydrogenphosphate [cytosol]

173. Cobalamin secretion
   Cob(I)alamin [cytosol] → Cob(I)alamin [extracellular space]

174. Copper transport via ABC system, EC 3.6.3.4
   ATP [cytosol] + Cu2+ [extracellular space] + Water [cytosol] → ADP [cytosol] + Cu2+ [cytosol] + proton [cytosol] + hydrogenphosphate [cytosol]
   Genes: SAXG_RS16440

175. Copper export via ATPase, EC 3.6.3, 3.6.3.4
   ATP [cytosol] + Cu2+ [cytosol] + Water [cytosol] → ADP [cytosol] + Cu2+ [extracellular space] + proton [cytosol] + hydrogenphosphate [cytosol]
   Genes: SAXG_RS16440

176. H+/K+ Gastric/Non-Gastric P-ATPase And ABC ATPase, EC 3.6.3.10, 3.6.3.12
   ATP [cytosol] + Water [cytosol] + potassium [extracellular space] → ADP [cytosol] + proton [extracellular space] + potassium [cytosol] + hydrogenphosphate [cytosol]
   Genes: SAXG_RS14115 or SAXG_RS14120 or SAXG_RS14110

177. potassium transport via uniport reversible (facilitated diffusion)
   potassium [extracellular space] ⇌ potassium [cytosol]

178. potassium proton antiporter irreversible
   proton [extracellular space] + potassium [cytosol] → proton [cytosol] + potassium [extracellular space]
   Genes: SAXG_RS09205

179. ammonium transport out via K+ antiport
   potassium [cytosol] + Ammonium [extracellular space] → potassium [extracellular space] + Ammonium [cytosol]
   Genes: SAXG_RS13935

180. magnesium transport via ABC system, EC 3.6.3.2
   ATP [cytosol] + Water [cytosol] + magnesium [extracellular space] → ADP [cytosol] + proton [cytosol] + magnesium [cytosol] + hydrogenphosphate [cytosol]

181. magnesium transport in/out via permease (no H+)
   magnesium [cytosol] ⇌ magnesium [extracellular space]
   Genes: SAXG_RS15585 or SAXG_RS15415

182. D-ribose transport out via ABC system
   ATP [cytosol] + Water [cytosol] + D-ribose [cytosol] → ADP [cytosol] + proton [cytosol] + hydrogenphosphate [cytosol] + D-ribose [extracellular space]
   Genes: SAXG_RS18315 and unknown genes

183. D-ribose transport via ABC system, EC 3.6.3.17
   ATP [cytosol] + Water [cytosol] + D-ribose [extracellular space] → ADP [cytosol] + proton [cytosol] + hydrogenphosphate [cytosol] + D-ribose [cytosol]
   Genes: unknown genes and SAXG_RS18315) or SAXG_RS18320

Subsystem: Transport, extracellular